AGORA2 Enterococcus faecalis ERV31: Cholesterol metabolism
Organism: Enterococcus faecalis ERV31
5 reactions and 6 genes.

reaction | equation | compartment | EC | gene rule | PMID
DMATT: Dimethylallyltranstransferase | Dimethylallyl diphosphate + Isopentenyl diphosphate -> Geranyl diphosphate + Diphosphate | cytosol | 2.5.1.1 | unknown genes and HMPREF1332_RS04965 | -
GRTT: Geranyltranstransferase | Geranyl diphosphate + Isopentenyl diphosphate -> Farnesyl diphosphate + Diphosphate | cytosol | 2.5.1.10 | (HMPREF1332_RS04965 and unknown genes or HMPREF1332_RS04965 | -
FRTT: Farnesyltranstransferase | Farnesyl diphosphate + Isopentenyl diphosphate -> 2-trans,6-trans,10-trans-geranylgeranyl diphosphate(3-) + Diphosphate | cytosol | 2.5.1.29 | (HMPREF1332_RS08010 or HMPREF1332_RS09770) or HMPREF1332_RS08005 | -
FT: Farnesyltranstransferase (Trans, Trans, Cis-Geranylgeranyl Diphosphate-Generating) | Farnesyl diphosphate + Isopentenyl diphosphate -> Diphosphate + trans,trans,cis-Geranylgeranyl diphosphate | cytosol | 2.5.1.- | HMPREF1332_RS02180 | -
SQLE: Squalene epoxidase (nad[c]) | H+ + NADH + O2 + squalene -> (S)-2,3-epoxysqualene + H2O + NAD+ | cytosol | - | WP_002383705.1 | -